GCA_030284685.1 (dienerlab/2026_strain_course): L-glutamine biosynthesis I
Organism: an organism or community that the file does not name
3 reactions and 1 gene.

reaction | equation | compartment | EC | gene rule | PMID
L-Glutamate:ammonia ligase (ADP-forming) | ATP + NH3 + L-Glutamate => Phosphate + H+ + ADP + L-Glutamine | cytosol | 6.3.1.2 | JASUZV010000004_1_153 | -
glutamine synthetase, putative | ATP + NH3 + Undecaprenyl-diphospho-N-acetylmuramoyl-(N-acetylglucosamine)-L-alanyl-D-glutamyl-L-lysyl-D-alanyl-D-alanine => Phosphate + H+ + ADP + Undecaprenyl-diphospho-N-acetylmuramoyl-(N-acetylglucosamine)-L-alanyl-D-glutaminyl-L-lysyl-D-alanyl-D-alanine | cytosol | 6.3.1.2 | JASUZV010000004_1_153 | -
glutamine synthetase, putative | ATP + NH3 + Undecaprenyl-diphospho-N-acetylmuramoyl--N-acetylglucosamine-L-ala-D-glu-meso-2-6-diaminopimeloyl-D-ala-D-ala => Phosphate + H+ + ADP + Undecaprenyl-diphospho-N-acetylmuramoyl-(N-acetylglucosamine)-L-alanyl-D-glutaminyl-meso-2,6-diaminopimeloyl-D-alanyl-D-alanine | cytosol | 6.3.1.2 | JASUZV010000004_1_153 | -